Arginine and proline metabolism in Roseburia sp. CAG:182
Subsystem of 1262942.0 (lanl/friendlyNets), a genome-scale metabolic model of Roseburia sp. CAG:182. It holds 18 reactions and 16 genes.
The model file names no subsystems; reactions are grouped by the subsystem or pathway that their identifiers have in BiGG, VMH, KEGG or MetaCyc, so a group may be only a fragment of its pathway.

1. N2-Acetyl-L-ornithine:2-oxoglutarate aminotransferase, EC 2.6.1.11
   2-Oxoglutarate + N-Acetylornithine ⇌ 2-Acetamido-5-oxopentanoate + L-Glutamate  (cytosol)
   Genes: CDF42723.1

2. ATP:L-glutamate 5-phosphotransferase, EC 2.7.2.11
   L-Glutamate + ATP → L-Glutamyl 5-phosphate + ADP  (cytosol)
   Genes: CDF42996.1

3. L-glutamate-5-semialdehyde:NADP+ 5-oxidoreductase (phosphorylating), EC 1.2.1.41
   NADPH + H+ + L-Glutamyl 5-phosphate → L-Glutamate5-semialdehyde + NADP + Phosphate  (cytosol)
   Genes: CDF42999.1

4. L-glutamate 5-semialdehyde dehydratase (spontaneous)
   L-Glutamate5-semialdehyde → H2O + H+ + 1-Pyrroline-5-carboxylate  (cytosol)

5. L-Proline:NADP+ 5-oxidoreductase, EC 1.5.1.2
   NADP + L-Proline ⇌ 1-Pyrroline-5-carboxylate + NADPH + 2 H+  (cytosol)
   Genes: CDF41484.1

6. L-Proline:NAD+ 5-oxidoreductase, EC 1.5.1.2
   NAD + L-Proline ⇌ NADH + 2 H+ + 1-Pyrroline-5-carboxylate  (cytosol)
   Genes: CDF41484.1

7. Acetyl-CoA:L-glutamate N-acetyltransferase, EC 2.3.1.1
   Acetyl-CoA + L-Glutamate → N-Acetyl-L-glutamate + CoA + H+  (cytosol)
   Genes: CDF41804.1 or CDF42721.1

8. N2-Acetyl-L-ornithine:L-glutamate N-acetyltransferase, EC 2.3.1.35
   N-Acetylornithine + L-Glutamate ⇌ Ornithine + N-Acetyl-L-glutamate  (cytosol)
   Genes: CDF42721.1

9. L-ornithine carboxy-lyase (putrescine-forming), EC 4.1.1.17
   Ornithine + H+ → Putrescine + CO2  (cytosol)
   Genes: CDF41742.1

10. carboxyspermidine:NADP+ oxidoreductase, EC 1.5.1.-, 1.5.1.43
   NADPH + H+ + Putrescine + L-Aspartate4-semialdehyde ⇌ H2O + NADP + (2S)-2-amino-5-[(3-aminopropyl)amino]pentanoate  (cytosol)
   Genes: CDF43501.1

11. carboxyspermidine carboxy-lyase (spermidine-forming), EC 4.1.1.-, 4.1.1.96
   (2S)-2-amino-5-[(3-aminopropyl)amino]pentanoate + H+ → CO2 + Spermidine  (cytosol)
   Genes: CDF43500.1

12. L-ornithine ammonia-lyase (cyclizing; L-proline-forming), EC 4.3.1.12
   Ornithine → NH3 + L-Proline  (cytosol)
   Genes: CDF42935.1

13. Carbamoyl-phosphate:L-ornithine carbamoyltransferase, EC 2.1.3.3
   Ornithine + Carbamoylphosphate → Phosphate + H+ + Citrulline  (cytosol)
   Genes: CDF42209.1

14. ATP:N-acetyl-L-glutamate 5-phosphotransferase, EC 2.7.2.8
   ATP + N-Acetyl-L-glutamate ⇌ n-acetylglutamyl-phosphate + ADP  (cytosol)
   Genes: CDF42722.1

15. N-acetyl-L-glutamate-5-semialdehyde:NADP+ 5-oxidoreductase (phosphrylating), EC 1.2.1.38
   NADPH + H+ + n-acetylglutamyl-phosphate → NADP + Phosphate + 2-Acetamido-5-oxopentanoate  (cytosol)
   Genes: CDF42719.1

16. L-arginine carboxy-lyase (agmatine-forming), EC 4.1.1.19
   L-Arginine + H+ → Agmatine + CO2  (cytosol)
   Genes: CDF43503.1 or CDF41742.1

17. Agmatine iminohydrolase, EC 3.5.3.12
   H2O + Agmatine → NH3 + N-Carbamoylputrescine  (cytosol)
   Genes: CDF42488.1

18. N-Carbamoylputrescine amidohydrolase, EC 3.5.1.53
   N-Carbamoylputrescine + H2O + 2 H+ → CO2 + NH3 + Putrescine  (cytosol)
   Genes: CDF42489.1

Genes: CDF42996.1, CDF41804.1, CDF42721.1, CDF41742.1, CDF42935.1, CDF42723.1, CDF43503.1, CDF42722.1, CDF41484.1, CDF42489.1, CDF42999.1, CDF42719.1, CDF42488.1, CDF42209.1, CDF43500.1, CDF43501.1